pyruvate decarboxylation to acetyl CoA in an organism or community that the file does not name
Subsystem of Generated from BioCyc Pathway/Genome Database (SystemsBioinformatics/pub-data), a genome-scale metabolic model of an organism or community that the file does not name. It holds 5 reactions and 7 genes.
The model file names no subsystems; reactions are grouped by the subsystem or pathway that their identifiers have in BiGG, VMH, KEGG or MetaCyc, so a group may be only a fragment of its pathway.

- 2-(alpha-hydroxyethyl)thiamine diphosphate + a [pyruvate dehydrogenase E2 protein] N6-lipoyl-L-lysine -> a [pyruvate dehydrogenase E2 protein] N6-S-acetyldihydrolipoyl-L-lysine + thiamine diphosphate in the CCO-CYTOSOL. 2-(alpha-hydroxyethyl)-TPP:[dihydrolipoyllysine-residue acetyltransferase]-lipoyllysine acetyltransferase, encoded by (BP0993) or (BP1121). BIOCYC: RXN-12508
- a [pyruvate dehydrogenase E2 protein] N6-S-acetyldihydrolipoyl-L-lysine + CoA -> a [pyruvate dehydrogenase E2 protein] N6-dihydrolipoyl-L-lysine + acetyl-CoA in the CCO-CYTOSOL. Dihydrolipoamide S-acetyltransferase (EC 2.3.1.12), encoded by BP0994. BIOCYC: RXN0-1133
- a [pyruvate dehydrogenase E2 protein] N6-dihydrolipoyl-L-lysine + NAD+ -> a [pyruvate dehydrogenase E2 protein] N6-lipoyl-L-lysine + NADH + H+ in the CCO-CYTOSOL. RXN0-1132 (EC 1.8.1.4), encoded by (BP1729) or (BP1126) or (BP0995) or (BP0618). BIOCYC: RXN0-1132
- a [pyruvate dehydrogenase E2 protein] N6-lipoyl-L-lysine + pyruvate + H+ -> a [pyruvate dehydrogenase E2 protein] N6-S-acetyldihydrolipoyl-L-lysine + CO2 in the CCO-CYTOSOL. RXN0-1134 (EC 1.2.4.1), encoded by (BP1121) or (BP0993). BIOCYC: RXN0-1134
- thiamine diphosphate + pyruvate + H+ -> 2-(alpha-hydroxyethyl)thiamine diphosphate + CO2 in the CCO-CYTOSOL. pyruvate:thiamin diphosphate acetaldehydetransferase, encoded by (BP0993) or (BP1121). BIOCYC: RXN-12583